One subsystem of Achromobacter xylosoxidans GCA_001815425.1 (cristalzucsd/Achromobacter_xylosoxidans), a genome-scale metabolic model of Achromobacter xylosoxidans: 124 reactions and 58 genes.
The model file names no subsystems; reactions are grouped by the subsystem or pathway that their identifiers have in BiGG, VMH, KEGG or MetaCyc, so a group may be only a fragment of its pathway.

- Xanthine + 5-Phospho-alpha-D-ribose 1-diphosphate -> Diphosphate + Xanthosine 5'-phosphate in the cytoplasm. Xanthine phosphoribosyltransferase (EC 2.4.2.8, 2.4.2.22), encoded by G_OFO60953__46__1 [OFO60953.1].
- Xanthosine 5'-phosphate + H2O -> Xanthosine + Phosphate in the cytoplasm. 5'-nucleotidase (XMP) (EC 3.1.3.5), encoded by G_OFO56786__46__1 [OFO56786.1] or G_OFO67783__46__1 [OFO67783.1].
- GDP + H2O -> H+ + Phosphate + GMP in the cytoplasm. Nucleoside diphosphatase  GDP (EC 3.6.1.6, 3.6.1.5, 3.6.1.42), no gene assigned.
- GMP + H2O -> Phosphate + Guanosine in the cytoplasm. 5'-nucleotidase (GMP) (EC 3.1.3.5), encoded by G_OFO56786__46__1 [OFO56786.1] or G_OFO67783__46__1 [OFO67783.1].
- ATP + Guanosine -> H+ + ADP + GMP in the cytoplasm. Guanosine kinase (EC 2.7.1.73), no gene assigned.
- ATP + GMP <-> ADP + GDP in the cytoplasm. Guanylate kinase (GMP:ATP) (EC 2.7.4.8), encoded by G_OFO67934__46__1 [OFO67934.1].
- H2O + UDP -> H+ + UMP + Phosphate in the cytoplasm. Nucleoside diphosphatase  UDP (EC 3.6.1.6, 3.6.1.5, 3.1.3.2, 3.6.1.9), encoded by G_OFO72807__46__1 [OFO72807.1] or G_OFO67521__46__1 [OFO67521.1].
- UMP + H2O -> Phosphate + Uridine in the cytoplasm. 5'-nucleotidase (UMP) (EC 3.1.3.5), encoded by G_OFO56786__46__1 [OFO56786.1] or G_OFO67783__46__1 [OFO67783.1].
- Phosphate + Uridine <-> Alpha-D-Ribose 1-phosphate + Uracil in the cytoplasm. Pyrimidine-nucleoside phosphorylase (uracil) (EC 2.4.2.3, 2.4.2.2), no gene assigned.
- Phosphate + Adenosine <-> Alpha-D-Ribose 1-phosphate + Adenine in the cytoplasm. Purine-nucleoside phosphorylase (Adenosine) (EC 2.4.2.1), no gene assigned.
- Phosphate + Deoxyadenosine <-> 2-Deoxy-D-ribose 1-phosphate + Adenine in the cytoplasm. Purine-nucleoside phosphorylase (Deoxyadenosine) (EC 2.4.2.1), no gene assigned.
- Deoxyuridine + Phosphate <-> 2-Deoxy-D-ribose 1-phosphate + Uracil in the cytoplasm. Deoxyuridine phosphorylase (EC 2.4.2.3, 2.4.2.1, 2.4.2.4, 2.4.2.2), no gene assigned.
- Phosphate + Thymidine <-> 2-Deoxy-D-ribose 1-phosphate + Thymine in the cytoplasm. Thymidine phosphorylase (EC 2.4.2.4, 2.4.2.2), no gene assigned.
- Uracil + 5-Phospho-alpha-D-ribose 1-diphosphate -> UMP + Diphosphate in the cytoplasm. Uracil phosphoribosyltransferase (EC 2.4.2.9), encoded by G_OFO68386__46__1 [OFO68386.1].
- UMP + ATP <-> ADP + UDP in the cytoplasm. UMP kinase (EC 2.7.4.4, 2.7.4.22, 2.7.4.14), encoded by G_OFO67514__46__1 [OFO67514.1].
- NAD+ + 5,6-dihydrouracil <-> H+ + Uracil + NADH in the cytoplasm. Dihydrouracil dehydrogenase (NAD) (EC 1.3.1.1), encoded by G_OFO70639__46__1 [OFO70639.1].
- H+ + O2 + Uracil + NADH -> Ureidoacrylate peracid + NAD+ in the cytoplasm. Pyrimidine oxygenase, encoded by G_OFO58788__46__1 [OFO58788.1].
- 5-Phospho-alpha-D-ribose 1-diphosphate + Adenine -> Diphosphate + AMP in the cytoplasm. Adenine phosphoribosyltransferase (EC 2.4.2.8, 2.4.2.7), encoded by G_OFO72293__46__1 [OFO72293.1].
- H+ + H2O + Adenine -> Ammonium + Hypoxanthine in the cytoplasm. Adenine deaminase (EC 3.5.4.2), no gene assigned.
- 5-Phospho-alpha-D-ribose 1-diphosphate + Hypoxanthine -> IMP + Diphosphate in the cytoplasm. Hypoxanthine phosphoribosyltransferase (Hypoxanthine) (EC 2.4.2.8), no gene assigned.
- IMP + H2O -> Phosphate + Inosine in the cytoplasm. 5'-nucleotidase (IMP) (EC 3.1.3.5, 3.1.3.99), encoded by G_OFO56786__46__1 [OFO56786.1] or G_OFO67783__46__1 [OFO67783.1].
- Phosphate + Inosine <-> Alpha-D-Ribose 1-phosphate + Hypoxanthine in the cytoplasm. Purine-nucleoside phosphorylase (Inosine) (EC 2.4.2.15, 2.4.2.1), no gene assigned.
- ATP + Inosine -> H+ + IMP + ADP in the cytoplasm. Insosine kinase (EC 2.7.1.73), no gene assigned.
- ATP + Uridine -> H+ + UMP + ADP in the cytoplasm. Uridine kinase  ATPUridine (EC 2.7.1.48, 2.7.1.213), no gene assigned.
- H2O + GTP -> Inorganic triphosphate + Guanosine in the cytoplasm. Nucleoside triphosphate tripolyhydrolase, encoded by G_OFO71545__46__1 [OFO71545.1].
- ADP + Reduced thioredoxin -> DADP + Oxidized thioredoxin + H2O in the cytoplasm. Ribonucleoside-diphosphate reductase (ADP) (EC 1.17.4.1), encoded by G_OFO66932__46__1 [OFO66932.1] and G_OFO66931__46__1 [OFO66931.1].
- DADP + ATP <-> ADP + DATP in the cytoplasm. Nucleoside-diphosphate kinase (ATP:dADP) (EC 2.7.4.6), encoded by G_OFO60938__46__1 [OFO60938.1].
- H+ + DATP + H2O -> Ammonium + DITP(4-) in the cytoplasm. DATP amine hydrolysis (spontaneous), spontaneous (no gene).
- DITP(4-) + H2O -> H+ + DIMP C10H12N4O7P + Diphosphate in the cytoplasm. Nucleoside triphosphate pyrophosphorylase (ditp) (EC 3.6.1.66, 3.6.1.-), encoded by G_OFO67904__46__1 [OFO67904.1].
- DIMP C10H12N4O7P + H2O -> Phosphate + Deoxyinosine in the cytoplasm. 5'-nucleotidase (dIMP), encoded by G_OFO67783__46__1 [OFO67783.1].
- DATP + H2O -> H+ + Diphosphate + DAMP in the cytoplasm. Nucleoside triphosphate pyrophosphorylase (datp) (EC 3.6.1.19, 3.6.1.9), encoded by G_OFO67521__46__1 [OFO67521.1].
- H2O + DAMP -> Phosphate + Deoxyadenosine in the cytoplasm. 5'-nucleotidase (dAMP) (EC 3.1.3.5, 3.1.3.89), encoded by G_OFO67783__46__1 [OFO67783.1].
- H+ + Deoxyadenosine + H2O -> Ammonium + Deoxyinosine in the cytoplasm. Deoxyadenosine deaminase (EC 3.5.4.4), encoded by G_OFO62786__46__1 [OFO62786.1].
- ATP + DAMP <-> DADP + ADP in the cytoplasm. Deoxyadenylate kinase (EC 2.7.4.11, 2.7.4.13, 2.7.4.3), encoded by G_OFO63097__46__1 [OFO63097.1].
- Reduced thioredoxin + UDP -> DUDP + Oxidized thioredoxin + H2O in the cytoplasm. Ribonucleoside-diphosphate reductase (UDP) (EC 1.17.4.1), encoded by G_OFO66932__46__1 [OFO66932.1] and G_OFO66931__46__1 [OFO66931.1].
- DUDP + ATP <-> DUTP + ADP in the cytoplasm. Nucleoside-diphosphate kinase (ATP:dUDP) (EC 2.7.4.6), encoded by G_OFO60938__46__1 [OFO60938.1].
- DUTP + H2O -> H+ + Diphosphate + DUMP in the cytoplasm. DUTP diphosphatase (EC 3.6.1.-, 3.6.1.23, 3.6.1.9), encoded by G_OFO63234__46__1 [OFO63234.1] or G_OFO67521__46__1 [OFO67521.1].
- 5,10-Methylenetetrahydrofolate + DUMP -> DTMP + 7,8-Dihydrofolate in the cytoplasm. Thymidylate synthase (EC 2.1.1.45), encoded by G_OFO64846__46__1 [OFO64846.1].
- DTMP + H2O -> Phosphate + Thymidine in the cytoplasm. 5'-nucleotidase (dTMP) (EC 3.1.3.35, 3.1.3.89, 3.1.3.5), encoded by G_OFO67783__46__1 [OFO67783.1].
- Thymidine + ATP -> H+ + ADP + DTMP in the cytoplasm. Thymidine kinase (ATP:thymidine) (EC 2.7.1.145, 2.7.1.21), encoded by G_OFO68517__46__1 [OFO68517.1] or G_OFO64972__46__1 [OFO64972.1].
- ATP + DTMP <-> ADP + DTDP in the cytoplasm. DTMP kinase (EC 2.7.4.13, 2.7.4.12, 2.7.4.9), encoded by G_OFO67483__46__1 [OFO67483.1].
- ATP + DTDP <-> ADP + DTTP in the cytoplasm. Nucleoside-diphosphate kinase (ATP:dTDP) (EC 2.7.4.6), encoded by G_OFO60938__46__1 [OFO60938.1].
- DTTP + H2O -> H+ + DTMP + Diphosphate in the cytoplasm. Nucleoside triphosphate pyrophosphorylase (dttp) (EC 3.6.1.19, 3.6.1.9), encoded by G_OFO67521__46__1 [OFO67521.1].
- Phosphoenolpyruvate + H+ + DTDP -> DTTP + Pyruvate in the cytoplasm. RE2954, encoded by G_OFO66502__46__1 [OFO66502.1].
- H2O + DUMP -> Deoxyuridine + Phosphate in the cytoplasm. 5'-nucleotidase (dUMP) (EC 3.1.3.5, 3.1.3.89), encoded by G_OFO56786__46__1 [OFO56786.1] or G_OFO67783__46__1 [OFO67783.1].
- Deoxyuridine + ATP -> H+ + ADP + DUMP in the cytoplasm. Deoxyuridine kinase (ATP:Deoxyuridine) (EC 2.7.1.145, 2.7.1.21), encoded by G_OFO58976__46__1 [OFO58976.1].
- H2O + CMP -> Cytidine + Phosphate in the cytoplasm. 5'-nucleotidase (CMP) (EC 3.1.3.5, 3.1.3.91), encoded by G_OFO67783__46__1 [OFO67783.1].
- Cytidine + GTP -> H+ + GDP + CMP in the cytoplasm. Cytidine kinase (GTP) (EC 2.7.1.48, 2.7.1.213), encoded by G_OFO57653__46__1 [OFO57653.1].
- Cytidine + ATP -> H+ + ADP + CMP in the cytoplasm. ATP:cytidine 5'-phosphotransferase (EC 2.7.1.48, 2.7.1.213), no gene assigned.
- H2O + AMP -> Phosphate + Adenosine in the cytoplasm. 5'-nucleotidase (AMP) (EC 3.1.3.5), encoded by G_OFO56786__46__1 [OFO56786.1] or G_OFO67783__46__1 [OFO67783.1].
- ATP + Adenosine -> H+ + ADP + AMP in the cytoplasm. Adenosine kinase (EC 2.7.1.74, 2.7.1.20), encoded by G_OFO63097__46__1 [OFO63097.1].
- H+ + Adenosine + H2O -> Ammonium + Inosine in the cytoplasm. Adenosine deaminase (EC 3.5.4.4), encoded by G_OFO62786__46__1 [OFO62786.1].
- ATP + AMP <-> 2 ADP in the cytoplasm. Adenylate kinase (EC 2.7.4.3), encoded by G_OFO63097__46__1 [OFO63097.1].
- ATP + UDP <-> ADP + UTP in the cytoplasm. Nucleoside-diphosphate kinase (ATP:UDP) (EC 2.7.4.6), encoded by G_OFO60938__46__1 [OFO60938.1].
- 2 Flavodoxin reduced + 2 H+ + UTP -> DUTP + H2O + 2 Flavodoxin semi oxidized in the cytoplasm. Ribonucleoside-triphosphate reductase (UTP) (flavodoxin), encoded by G_OFO70623__46__1 [OFO70623.1].
- UTP + H2O -> H+ + UMP + Diphosphate in the cytoplasm. Nucleoside triphosphate pyrophosphorylase (utp) (EC 3.6.1.8, 3.6.1.9), encoded by G_OFO67521__46__1 [OFO67521.1].
- ATP + GDP <-> ADP + GTP in the cytoplasm. Nucleoside-diphosphate kinase (ATP:GDP) (EC 2.7.4.6), encoded by G_OFO60938__46__1 [OFO60938.1].
- ADPribose + H2O -> Alpha-D-Ribose 5-phosphate + 2 H+ + AMP in the cytoplasm. ADPribose diphosphatase (EC 3.6.1.13), encoded by G_OFO63589__46__1 [OFO63589.1] or G_OFO63147__46__1 [OFO63147.1].
- H2O + AMP -> Alpha-D-Ribose 5-phosphate + Adenine in the cytoplasm. AMP nucleosidase (EC 3.2.2.4), encoded by G_OFO67932__46__1 [OFO67932.1].
- H+ + H2O + Cytosine -> Ammonium + Uracil in the cytoplasm. Cytosine deaminase (EC 3.5.4.1), encoded by G_OFO72947__46__1 [OFO72947.1] or G_OFO72947__46__1 [OFO72947.1] or G_OFO69174__46__1 [OFO69174.1].
- H2O + P1,P5-Bis(5'-adenosyl) pentaphosphate -> 2 H+ + ADP + ATP in the cytoplasm. Ap5A hydrolase (EC 3.6.1.61), encoded by G_OFO67135__46__1 [OFO67135.1].
- ATP -> Diphosphate + CAMP in the cytoplasm. Adenylate cyclase (EC 4.6.1.1), encoded by G_OFO64976__46__1 [OFO64976.1] or G_OFO64976__46__1 [OFO64976.1] or G_OFO72310__46__1 [OFO72310.1].
- H2O + CAMP -> H+ + AMP in the cytoplasm. 3',5'-cyclic-nucleotide phosphodiesterase (EC 3.1.4.53, 3.1.4.17), encoded by G_OFO72449__46__1 [OFO72449.1] or G_OFO56841__46__1 [OFO56841.1].
- H2O + GTP -> H+ + Phosphate + GDP in the cytoplasm. Nucleoside-triphosphatase (GTP) (EC 3.6.1.5, 3.6.5.5, 3.6.1.15, 3.6.5.3, 3.6.5.1, 3.6.5.2, 3.6.5.6, 3.6.5.4), encoded by G_OFO69851__46__1 [OFO69851.1] or G_OFO72649__46__1 [OFO72649.1] or G_OFO58315__46__1 [OFO58315.1] or G_OFO60948__46__1 [OFO60948.1].
- GTP + AMP <-> ADP + GDP in the cytoplasm. Adentylate kinase (GTP) (EC 2.7.4.10, 2.7.4.4), encoded by G_OFO63097__46__1 [OFO63097.1].
- P1,P4-Bis(5'-guanosyl) tetraphosphate + H2O -> 2 H+ + 2 GDP in the cytoplasm. Gp4G hydrolase, encoded by G_OFO67135__46__1 [OFO67135.1].
- ATP + CMP <-> ADP + CDP in the cytoplasm. Cytidylate kinase (CMP) (EC 2.7.4.25, 2.7.4.14), encoded by G_OFO69751__46__1 [OFO69751.1].
- H2O + CDP -> H+ + Phosphate + CMP in the cytoplasm. CDP phosphohydrolase (EC 3.6.1.6, 3.6.1.5), no gene assigned.
- Reduced thioredoxin + CDP -> Oxidized thioredoxin + H2O + DCDP in the cytoplasm. Ribonucleoside-diphosphate reductase (CDP) (EC 1.17.4.1), encoded by G_OFO66932__46__1 [OFO66932.1] and G_OFO66931__46__1 [OFO66931.1].
- ATP + DCDP <-> ADP + DCTP in the cytoplasm. Nucleoside-diphosphate kinase (ATP:dCDP) (EC 2.7.4.6), encoded by G_OFO60938__46__1 [OFO60938.1].
- H+ + DCTP + H2O -> DUTP + Ammonium in the cytoplasm. DCTP deaminase (EC 3.5.4.13), encoded by G_OFO64713__46__1 [OFO64713.1].
- DCTP + H2O -> H+ + Diphosphate + DCMP in the cytoplasm. Nucleoside triphosphate pyrophosphorylase (dctp) (EC 3.6.1.9, 3.6.1.12, 3.6.1.65), encoded by G_OFO67521__46__1 [OFO67521.1].
- ATP + DCMP <-> ADP + DCDP in the cytoplasm. Cytidylate kinase (dCMP) (EC 2.7.4.13, 2.7.4.14, 2.7.4.25), encoded by G_OFO69751__46__1 [OFO69751.1].
- DCMP + H2O -> Phosphate + Deoxycytidine in the cytoplasm. 5'-nucleotidase (dCMP) (EC 3.1.3.5, 3.1.3.89), encoded by G_OFO56786__46__1 [OFO56786.1] or G_OFO67783__46__1 [OFO67783.1].
- ATP + CDP <-> CTP + ADP in the cytoplasm. Nucleoside-diphosphate kinase (ATP:CDP) (EC 2.7.4.6), encoded by G_OFO60938__46__1 [OFO60938.1].
- CTP + H2O -> H+ + Phosphate + CDP in the cytoplasm. Nucleoside-triphosphatase (CTP) (EC 3.6.1.5, 3.6.1.15), encoded by G_OFO69851__46__1 [OFO69851.1].
- Glutaredoxin (reduced) + CDP -> H2O + DCDP + Glutaredoxin (oxidized) in the cytoplasm. Ribonucleoside-diphosphate reductase (CDP) (glutaredoxin), encoded by G_OFO66932__46__1 [OFO66932.1].
- Phosphoenolpyruvate + H+ + CDP -> CTP + Pyruvate in the cytoplasm. Pyruvate kinase(4) (EC 2.7.1.40), encoded by G_OFO66502__46__1 [OFO66502.1].
- 2 Flavodoxin reduced + 2 H+ + CTP -> DCTP + H2O + 2 Flavodoxin semi oxidized in the cytoplasm. Ribonucleoside-triphosphate reductase (CTP) (flavodoxin), encoded by G_OFO70623__46__1 [OFO70623.1].
- CTP + H2O -> H+ + Diphosphate + CMP in the cytoplasm. Nucleoside triphosphate pyrophosphorylase (ctp) (EC 3.6.1.8, 3.6.1.9, 3.6.1.65), encoded by G_OFO67521__46__1 [OFO67521.1].
- H2O + DGMP -> Deoxyguanosine + Phosphate in the periplasm. 5'-nucleotidase (dGMP) (EC 3.1.3.5, 3.1.3.89), encoded by G_OFO56786__46__1 [OFO56786.1] or G_OFO67783__46__1 [OFO67783.1].
- Glutaredoxin (reduced) + UDP -> DUDP + H2O + Glutaredoxin (oxidized) in the cytoplasm. Ribonucleoside-diphosphate reductase (UDP) (glutaredoxin), encoded by G_OFO66932__46__1 [OFO66932.1].
- ADP + Glutaredoxin (reduced) -> DADP + H2O + Glutaredoxin (oxidized) in the cytoplasm. Ribonucleoside-diphosphate reductase (ADP) (glutaredoxin), encoded by (G_OFO66931__46__1 [OFO66931.1] and G_OFO66932__46__1 [OFO66932.1]) or (G_OFO59448__46__1 [OFO59448.1] and G_OFO59446__46__1 [OFO59446.1]).
- Glutaredoxin (reduced) + GDP -> DGDP + H2O + Glutaredoxin (oxidized) in the cytoplasm. Ribonucleoside-diphosphate reductase (GDP) (glutaredoxin), encoded by (G_OFO66931__46__1 [OFO66931.1] and G_OFO66932__46__1 [OFO66932.1]) or (G_OFO59448__46__1 [OFO59448.1] and G_OFO59446__46__1 [OFO59446.1]).
- DGDP + ATP <-> ADP + DGTP in the cytoplasm. Nucleoside-diphosphate kinase (ATP:dGDP) (EC 2.7.4.6), encoded by G_OFO60938__46__1 [OFO60938.1].
- H2O + DGTP -> Inorganic triphosphate + Deoxyguanosine in the cytoplasm. Nucleoside triphosphate tripolyhydrolase (EC 3.1.5.1), encoded by G_OFO71545__46__1 [OFO71545.1].
- H2O + DGTP -> H+ + Diphosphate + DGMP in the cytoplasm. Nucleoside triphosphate pyrophosphorylase (dgtp) (EC 3.6.1.-, 3.6.1.19, 3.6.1.9), encoded by G_OFO67521__46__1 [OFO67521.1].
- DGMP + H2O -> Phosphate + Deoxyguanosine in the cytoplasm. 5'-nucleotidase (dGMP) (EC 3.1.3.5, 3.1.3.89), encoded by G_OFO56786__46__1 [OFO56786.1] or G_OFO67783__46__1 [OFO67783.1].
- ATP + DGMP <-> ADP + DGDP in the cytoplasm. Deoxyguanylate kinase (dGMP:ATP) (EC 2.7.4.13, 2.7.4.12, 2.7.4.8), encoded by G_OFO67934__46__1 [OFO67934.1].
- GTP -> Diphosphate + 3',5'-Cyclic GMP in the cytoplasm. Guanylate cyclase (EC 4.6.1.2, 4.6.1.1), encoded by G_OFO64976__46__1 [OFO64976.1] or G_OFO64976__46__1 [OFO64976.1] or G_OFO72310__46__1 [OFO72310.1].
- H2O + 3',5'-Cyclic GMP -> H+ + GMP in the cytoplasm. 3',5'-cyclic-nucleotide phosphodiesterase (EC 3.1.4.35, 3.1.4.17), encoded by G_OFO72449__46__1 [OFO72449.1] or G_OFO56841__46__1 [OFO56841.1].
- H+ + ATP + H2O -> Ammonium + ITP in the cytoplasm. ATP amine hydrolysis (spontaneous) (EC 3.5.4.17, 3.5.4.18), spontaneous (no gene).
- ITP + AMP <-> ADP + IDP in the cytoplasm. Adentylate kinase (ITP), encoded by G_OFO63097__46__1 [OFO63097.1].
- H2O + ITP -> H+ + Phosphate + IDP in the cytoplasm. Nucleoside-triphosphatase (ITP) (EC 3.6.1.5), encoded by G_OFO69851__46__1 [OFO69851.1].
- H2O + ITP -> H+ + IMP + Diphosphate in the cytoplasm. Nucleoside triphosphate pyrophosphorylase (itp) (EC 3.6.1.8, 3.6.1.-, 3.6.1.9), encoded by G_OFO67521__46__1 [OFO67521.1].
- H2O + Xanthosine 5'-phosphate -> Xanthosine + Phosphate in the periplasm. 5'-nucleotidase (XMP) (EC 3.1.3.5), encoded by G_OFO56786__46__1 [OFO56786.1] or G_OFO67783__46__1 [OFO67783.1].
- DUMP + H2O -> Deoxyuridine + Phosphate in the periplasm. 5'-nucleotidase (dUMP) (EC 3.1.3.5, 3.1.3.89), encoded by G_OFO56786__46__1 [OFO56786.1] or G_OFO67783__46__1 [OFO67783.1].
- H2O + UMP -> Uridine + Phosphate in the periplasm. 5'-nucleotidase (UMP) (EC 3.1.3.5), encoded by G_OFO56786__46__1 [OFO56786.1] or G_OFO67783__46__1 [OFO67783.1].
- H2O + DCMP -> Deoxycytidine + Phosphate in the periplasm. 5'-nucleotidase (dCMP) (EC 3.1.3.5, 3.1.3.89), encoded by G_OFO56786__46__1 [OFO56786.1] or G_OFO67783__46__1 [OFO67783.1].
- H2O + CMP -> Cytidine + Phosphate in the periplasm. 5'-nucleotidase (CMP) (EC 3.1.3.5, 3.1.3.91), encoded by G_OFO56786__46__1 [OFO56786.1] or G_OFO67783__46__1 [OFO67783.1].
- H2O + DTMP -> Thymidine + Phosphate in the periplasm. 5'-nucleotidase (dTMP) (EC 3.1.3.35, 3.1.3.89, 3.1.3.5), encoded by G_OFO56786__46__1 [OFO56786.1] or G_OFO67783__46__1 [OFO67783.1].
- H2O + DAMP -> Phosphate + Deoxyadenosine in the periplasm. 5'-nucleotidase (dAMP) (EC 3.1.3.5, 3.1.3.89), encoded by G_OFO56786__46__1 [OFO56786.1] or G_OFO67783__46__1 [OFO67783.1].
- H2O + AMP -> Adenosine + Phosphate in the periplasm. 5'-nucleotidase (AMP) (EC 3.1.3.5), encoded by G_OFO56786__46__1 [OFO56786.1] or G_OFO67783__46__1 [OFO67783.1].
- H2O + GMP -> Guanosine + Phosphate in the periplasm. 5'-nucleotidase (GMP) (EC 3.1.3.5), encoded by G_OFO56786__46__1 [OFO56786.1] or G_OFO67783__46__1 [OFO67783.1].
- GDP + Reduced thioredoxin -> DGDP + Oxidized thioredoxin + H2O in the cytoplasm. Ribonucleoside-diphosphate reductase (GDP) (EC 1.17.4.1), encoded by G_OFO66932__46__1 [OFO66932.1] and G_OFO66931__46__1 [OFO66931.1].
- Guanine + 5-Phospho-alpha-D-ribose 1-diphosphate -> Diphosphate + GMP in the cytoplasm. Guanine phosphoribosyltransferase (EC 2.4.2.8, 2.4.2.7, 2.4.2.22), encoded by G_OFO60953__46__1 [OFO60953.1] or G_OFO72293__46__1 [OFO72293.1].
- H2O + IMP -> Inosine + Phosphate in the periplasm. 5'-nucleotidase (IMP) (EC 3.1.3.5, 3.1.3.99), encoded by G_OFO56786__46__1 [OFO56786.1] or G_OFO67783__46__1 [OFO67783.1].
- 2 GTP -> Cyclic diguanosine monophosphate + 2 Diphosphate in the cytoplasm. Diguanylate cyclase, encoded by G_OFO59064__46__1 [OFO59064.1] or G_OFO60414__46__1 [OFO60414.1] or G_OFO65647__46__1 [OFO65647.1] or G_OFO57504__46__1 [OFO57504.1] or G_OFO62571__46__1 [OFO62571.1].
- 5-Phosphoguanylyl(3->5)guanosine + H2O -> H+ + 2 GMP in the cytoplasm. Linear diguanylate phosphodiesterase, encoded by G_OFO68650__46__1 [OFO68650.1].
- 2 Flavodoxin reduced + 2 H+ + ATP -> DATP + H2O + 2 Flavodoxin semi oxidized in the cytoplasm. Ribonucleoside-triphosphate reductase (ATP) (flavodoxin), encoded by G_OFO70623__46__1 [OFO70623.1].
- 2 Flavodoxin reduced + 2 H+ + GTP -> H2O + 2 Flavodoxin semi oxidized + DGTP in the cytoplasm. Ribonucleoside-triphosphate reductase (GTP) (flavodoxin), encoded by G_OFO70623__46__1 [OFO70623.1].
- H+ + 2 ATP -> Diphosphate + P1,P4-Bis(5'-adenosyl) tetraphosphate in the cytoplasm. Ap4A synthetase (EC 2.7.7), encoded by G_OFO61623__46__1 [OFO61623.1].
- H2O + P1,P4-Bis(5'-adenosyl) tetraphosphate -> 2 H+ + 2 ADP in the cytoplasm. Ap4A hydrolase (EC 3.6.1.41), encoded by G_OFO67135__46__1 [OFO67135.1].
- Phosphoenolpyruvate + H+ + UDP -> UTP + Pyruvate in the cytoplasm. Pyruvate kinase(2) (EC 2.7.1.40), encoded by G_OFO66502__46__1 [OFO66502.1].
- Phosphoenolpyruvate + H+ + GDP -> GTP + Pyruvate in the cytoplasm. Pyruvate kinase(3) (EC 2.7.1.40), encoded by G_OFO66502__46__1 [OFO66502.1].
- H+ + ATP + Nicotinate D-ribonucleotide <-> Diphosphate + Deamino-NAD+ in the cytoplasm. Nicotinate-nucleotide adenylyltransferase (EC 2.7.7.18, 2.7.7.1), encoded by G_OFO61176__46__1 [OFO61176.1].
- H+ + H2O + GTP -> XTP + Ammonium in the cytoplasm. GTP amine hydrolysis (spontaneous), encoded by G_OFO72187__46__1 [OFO72187.1].
- XTP + H2O -> H+ + Diphosphate + Xanthosine 5'-phosphate in the cytoplasm. Nucleoside triphosphate pyrophosphorylase (xtp) (EC 3.6.1.66, 3.6.1.-), encoded by G_OFO67904__46__1 [OFO67904.1].
- ATP + H2O -> H+ + Diphosphate + AMP in the cytoplasm. Nucleoside triphosphate pyrophosphorylase (atp) (EC 3.6.1.8, 3.6.1.9), encoded by G_OFO67521__46__1 [OFO67521.1].
- H2O + GTP -> H+ + Diphosphate + GMP in the cytoplasm. Nucleoside triphosphate pyrophosphorylase (gtp) (EC 3.6.1.8, 3.6.1.-, 3.6.1.9), encoded by G_OFO67521__46__1 [OFO67521.1].
- NADH + Peroxyaminoacrylate -> NAD+ + H2O + 3-Aminoacrylate in the cytoplasm. Peroxyaminoacrylate reductase, encoded by G_OFO65416__46__1 [OFO65416.1].
- H+ + H2O + 3-Aminoacrylate -> Ammonium + Malonate semialdehyde in the cytoplasm. 3-aminoacrylate hydrolase (EC 3.5.1.-), encoded by G_OFO58643__46__1 [OFO58643.1].
- H+ + Malonate semialdehyde + NADPH -> NADP+ + 3-Hydroxypropanoate in the cytoplasm. Malonic semialdehyde reductase (EC 1.1.1.298, 1.1.1.-), encoded by G_OFO72774__46__1 [OFO72774.1].
- 2 H+ + Carbamate -> Ammonium + CO2 in the cytoplasm. Carbamate deaminase (EC 4.2.1.104, 3.5.1.110), encoded by G_OFO62582__46__1 [OFO62582.1].

Subsystem: Nucleotide Salvage Pathway